One subsystem of Generated by homology with MetaCyc database (JunGeng/Microbiota-D3), a genome-scale metabolic model of Ruminococcus champanellensis 18P13 = JCM 17042: 6 reactions and 7 genes.

1. anthranilate synthase, EC 4.1.3.27
   chorismate + L-glutamine ⇌ anthranilate + L-glutamate + H+ + pyruvate  (system)
   Genes: trpE [WP_015557984.1] or trpD [WP_015557987.1]
   Rhea 21735; KEGG R00986

2. anthranilate phosphoribosyl transferase;anthranilate phosphoribosyltransferase, EC 2.4.2.18
   N-(5-phosphoribosyl)-anthranilate + diphosphate ⇌ anthranilate + 5-phospho-alpha-D-ribose 1-diphosphate  (system)
   Genes: trpD [WP_015557987.1]
   Rhea 11771; KEGG R01073

3. phosphoribosylanthranilate isomerase, EC 5.3.1.24
   N-(5-phosphoribosyl)-anthranilate → 1-(o-carboxyphenylamino)-1'-deoxyribulose 5'-phosphate  (system)
   Genes: RUM_RS04375 [WP_015557989.1]
   Rhea 21541; KEGG R03509

4. indole-3-glycerol phosphate synthase, EC 4.1.1.48
   1-(o-carboxyphenylamino)-1'-deoxyribulose 5'-phosphate + H+ → CO2 + (1S,2R)-1-C-(indol-3-yl)glycerol 3-phosphate + H2O  (system)
   Genes: trpC [WP_015557988.1]
   Rhea 23477; KEGG R03508

5. Indole-3-glycerol phosphate lyase;;indoleglycerol phosphate aldolase;indole-3-glycerol phosphate lyase, EC 4.1.2.8
   (1S,2R)-1-C-(indol-3-yl)glycerol 3-phosphate ⇌ D-glyceraldehyde 3-phosphate + indole  (system)
   Genes: trpA [WP_015557991.1]
   Rhea 14084; KEGG R02340

6. tryptophan synthase;tryptophan synthase beta subunit dimer, EC 4.2.1.122
   indole + L-serine → L-tryptophan + H2O  (system)
   Genes: RUM_RS01235 [WP_015557412.1] or trpB [WP_015557990.1]
   Rhea 26435; KEGG R00674

Genes: trpC, RUM_RS01235, trpB, trpA, trpE, trpD, RUM_RS04375

Subsystem: L-tryptophan biosynthesis